Cardiolipin Biosynthesis CL(i-13:0/a-25:0/i-20:0/18:2(9Z,11Z))[rac] (SMP0372784)

Organism: Homo sapiens
Category: Metabolite Pathway / Metabolic

Summary:
Cardiolipin (CL) is an important component of the inner mitochondrial membrane where it constitutes about 20% of the total lipid composition. It is essential for the optimal function of numerous enzymes that are involved in mitochondrial energy metabolism (Wikipedia). Cardiolipin biosynthesis occurs mainly in the mitochondria, but there also exists an alternative synthesis route for CDP-diacylglycerol that takes place in the endoplasmic reticulum. This second route may supplement this pathway. All membrane-localized enzymes are coloured dark green in the image. First, dihydroxyacetone phosphate (or glycerone phosphate) from glycolysis is used by the cytosolic enzyme glycerol-3-phosphate dehydrogenase [NAD(+)] to synthesize sn-glycerol 3-phosphate. Second, the mitochondrial outer membrane enzyme glycerol-3-phosphate acyltransferase esterifies an acyl-group to the sn-1 position of sn-glycerol 3-phosphate to form 1-acyl-sn-glycerol 3-phosphate (lysophosphatidic acid or LPA). Third, the enzyme 1-acyl-sn-glycerol-3-phosphate acyltransferase converts LPA into phosphatidic acid (PA or 1,2-diacyl-sn-glycerol 3-phosphate) by esterifying an acyl-group to the sn-2 position of the glycerol backbone. PA is then transferred to the inner mitochondrial membrane to continue cardiolipin synthesis. Fourth, magnesium-dependent phosphatidate cytidylyltransferase catalyzes the conversion of PA into CDP-diacylglycerol. Fifth, CDP-diacylglycerol--glycerol-3-phosphate 3-phosphatidyltransferase synthesizes phosphatidylglycerophosphate (PGP). Sixth, phosphatidylglycerophosphatase and protein-tyrosine phosphatase dephosphorylates PGP to form phosphatidylglycerol (PG). Last, cardiolipin synthase catalyzes the synthesis of cardiolipin by transferring a phosphatidyl group from a second CDP-diacylglycerol to PG. It requires a divalent metal cation cofactor.

Reactions among these elements:
1. Dihydroxyacetone phosphate + NADH => Glycerol 3-phosphate + NAD; enzyme: Glycerol-3-phosphate dehydrogenase [NAD(+)], cytoplasmic (GPD1)
2. Isotridecanoyl-CoA + Glycerol 3-phosphate => Coenzyme A + LysoPA(i-13:0/0:0); enzyme: Glycerol-3-phosphate acyltransferase (GPAM)
3. LysoPA(i-13:0/0:0) + Anteisopentacosanoyl-CoA => PA(i-13:0/a-25:0) + Coenzyme A; enzyme: 1-Acyl-sn-glycerol-3-phosphate acyltransferase epsilon (AGPAT5)
4. Cytidine triphosphate + PA(i-13:0/a-25:0) => Pyrophosphate + CDP-DG(i-13:0/a-25:0); enzyme: Phosphatidate cytidylyltransferase 2 (CDS2)
5. CDP-DG(i-13:0/a-25:0) + Glycerol 3-phosphate => PGP(i-13:0/a-25:0) + Cytidine monophosphate; enzyme: CDP-diacylglycerol--glycerol-3-phosphate 3-phosphatidyltransferase, mitochondrial (PGS1)

Proteins:
Glycerol-3-phosphate dehydrogenase [NAD(+)], cytoplasmic (GPD1, P21695); 1-Acyl-sn-glycerol-3-phosphate acyltransferase epsilon (AGPAT5, Q9NUQ2); Phosphatidate cytidylyltransferase 2 (CDS2, O95674); CDP-diacylglycerol--glycerol-3-phosphate 3-phosphatidyltransferase, mitochondrial (PGS1, Q32NB8); Phosphatidylglycerophosphatase and protein-tyrosine phosphatase 1 (PTPMT1, Q8WUK0); Cardiolipin synthase (CRLS1, Q9UJA2); Glycerol-3-phosphate acyltransferase

Genes in the diagram:
GPAM

Metabolites:
Anteisopentacosanoyl-CoA; CDP-DG(i-13:0/a-25:0); CDP-DG(i-20:0/18:2(9Z,11Z)); Coenzyme A; Cytidine monophosphate; Cytidine triphosphate; Dihydroxyacetone phosphate; Glycerol 3-phosphate; Hydrogen Ion; Isotridecanoyl-CoA; LysoPA(i-13:0/0:0); NAD; NADH; PA(i-13:0/a-25:0); PG(16:0/16:0); PGP(i-13:0/a-25:0); Phosphate; Pyrophosphate; Water

References:
PMID 16678169, PMID 21173190, PMID 22409430, PMID 18238778, PMID 24549054, PMID 7772607, PMID 14702039, PMID 17974005